Glycine, serine and threonine metabolism in an organism or community that the file does not name
Subsystem of lane122s000601_bin.6.o (franciscozorrilla/soil_auxo), a genome-scale metabolic model of an organism or community that the file does not name. It holds 5 reactions and 4 genes.
The model file names no subsystems; reactions are grouped by the subsystem or pathway that their identifiers have in BiGG, VMH, KEGG or MetaCyc, so a group may be only a fragment of its pathway.

1. Aminoacetaldehyde CO2 ligase  spontaneous reaction
   2-Aminomalonate semialdehyde + H+ -> Aminoacetaldehyde + CO2  (cytosol)
   Genes: none (spontaneous)

2. ALAS
   Glycine + H+ + Succinyl-CoA <-> 5-Amino-4-oxopentanoate + CO2 + CoA  (cytosol)

3. L-cysteine, EC 4.2.1.22, 4.4.1.1
   Hydrogen sulfide + L-Serine <-> L-Cysteine + H2O  (cytosol)
   Genes: k141_134566_flag_0_multi_2_8806_len_1615_1
   KEGG R00891; MetaNetX MNXR96986

4. Glycine-cleavage complex, EC 1.4.4.2
   Glycine + H+ + Lipoylprotein S2X -> S Aminomethyldihydrolipoylprotein CH6NS2X + CO2  (cytosol)
   Genes: k141_405026_flag_1_multi_3_0000_len_5338_5 or (k141_279804_flag_1_multi_1_9944_len_2295_2 and k141_405026_flag_1_multi_3_0000_len_5338_5) or (k141_279804_flag_1_multi_1_9944_len_2295_2 and k141_405026_flag_1_multi_3_0000_len_5338_4 and k141_405026_flag_1_multi_3_0000_len_5338_5)
   KEGG R03425; MetaNetX MNXR100067

5. Serine racemase, EC 5.1.1.10, 5.1.1.18
   L-Serine <-> D-Serine  (cytosol)
   Rhea 10980, 10981; KEGG R00589; MetaNetX MNXR104348

Genes: k141_134566_flag_0_multi_2_8806_len_1615_1, k141_405026_flag_1_multi_3_0000_len_5338_5, k141_279804_flag_1_multi_1_9944_len_2295_2, k141_405026_flag_1_multi_3_0000_len_5338_4